Cardiolipin Biosynthesis CL(18:2(9Z,11Z)/18:1(9Z)/16:1(9Z)/18:2(9Z,11Z)) (SMP0216491, PW218184)

Organism: Homo sapiens
Category: Metabolite Pathway / Metabolic

Summary:
Cardiolipin (CL) is an important component of the inner mitochondrial membrane where it constitutes about 20% of the total lipid composition. It is essential for the optimal function of numerous enzymes that are involved in mitochondrial energy metabolism (Wikipedia). Cardiolipin biosynthesis occurs mainly in the mitochondria, but there also exists an alternative synthesis route for CDP-diacylglycerol that takes place in the endoplasmic reticulum. This second route may supplement this pathway. All membrane-localized enzymes are coloured dark green in the image. First, dihydroxyacetone phosphate (or glycerone phosphate) from glycolysis is used by the cytosolic enzyme glycerol-3-phosphate dehydrogenase [NAD(+)] to synthesize sn-glycerol 3-phosphate. Second, the mitochondrial outer membrane enzyme glycerol-3-phosphate acyltransferase esterifies an acyl-group to the sn-1 position of sn-glycerol 3-phosphate to form 1-acyl-sn-glycerol 3-phosphate (lysophosphatidic acid or LPA). Third, the enzyme 1-acyl-sn-glycerol-3-phosphate acyltransferase converts LPA into phosphatidic acid (PA or 1,2-diacyl-sn-glycerol 3-phosphate) by esterifying an acyl-group to the sn-2 position of the glycerol backbone. PA is then transferred to the inner mitochondrial membrane to continue cardiolipin synthesis. Fourth, magnesium-dependent phosphatidate cytidylyltransferase catalyzes the conversion of PA into CDP-diacylglycerol. Fifth, CDP-diacylglycerol--glycerol-3-phosphate 3-phosphatidyltransferase synthesizes phosphatidylglycerophosphate (PGP). Sixth, phosphatidylglycerophosphatase and protein-tyrosine phosphatase dephosphorylates PGP to form phosphatidylglycerol (PG). Last, cardiolipin synthase catalyzes the synthesis of cardiolipin by transferring a phosphatidyl group from a second CDP-diacylglycerol to PG. It requires a divalent metal cation cofactor.

Reactions among these elements:
1. Dihydroxyacetone phosphate + NADH => Glycerol 3-phosphate + NAD; catalyst: Glycerol-3-phosphate dehydrogenase [NAD(+)], cytoplasmic (GPD1)

Proteins:
Glycerol-3-phosphate dehydrogenase [NAD(+)], cytoplasmic (GPD1, P21695); 1-Acyl-sn-glycerol-3-phosphate acyltransferase epsilon (AGPAT5, Q9NUQ2); Phosphatidate cytidylyltransferase 2 (CDS2, O95674); CDP-diacylglycerol--glycerol-3-phosphate 3-phosphatidyltransferase, mitochondrial (PGS1, Q32NB8); Phosphatidylglycerophosphatase and protein-tyrosine phosphatase 1 (PTPMT1, Q8WUK0); Glycerol-3-phosphate acyltransferase

Genes in the diagram:
GPAM

Metabolites:
(9Z,11Z)-Octadecadienoyl-CoA; Coenzyme A; Cytidine monophosphate; Cytidine triphosphate; Dihydroxyacetone phosphate; Glycerol 3-phosphate; Hydrogen Ion; NAD; NADH; Oleoyl-CoA; PG(16:0/16:0); Phosphate; Pyrophosphate; Water

References:
PMID 16678169, PMID 21173190, PMID 22409430, PMID 18238778, PMID 16460752, PMID 24549054, PMID 7772607, PMID 14702039, PMID 17974005